all_models_refined (auz107/DS_Lab): Nucleotide Salvage Pathway
Organism: Methanosarcina acetivorans
43 reactions.
The model file names no subsystems; reactions are grouped by the subsystem or pathway that their identifiers have in BiGG, VMH, KEGG or MetaCyc, so a group may be only a fragment of its pathway.

1. adenine deaminase (ADD), EC 3.5.4.2
   H+ + H2O + Adenine → Ammonium + Hypoxanthine  (cytosol)

2. hypoxanthine phosphoribosyltransferase Hypoxanthine (HXPRT), EC 2.4.2.8
   5-Phospho-alpha-D-ribose 1-diphosphate + Hypoxanthine → IMP C10H11N4O8P + Diphosphate  (cytosol)

3. adenylate kinase (ADK1), EC 2.7.4.3
   AMP C10H12N5O7P + ATP C10H12N5O13P3 ⇌ 2 ADP C10H12N5O10P2  (cytosol)

4. adentylate kinase GTP (ADK3), EC 2.7.4.10, 2.7.4.4
   AMP C10H12N5O7P + GTP C10H12N5O14P3 ⇌ GDP C10H12N5O11P2 + ADP C10H12N5O10P2  (cytosol)

5. adentylate kinase ITP (ADK4)
   AMP C10H12N5O7P + ITP C10H11N4O14P3 ⇌ ADP C10H12N5O10P2 + IDP C10H11N4O11P2  (cytosol)

6. adenylate cyclase (ADNCYC), EC 4.6.1.1
   ATP C10H12N5O13P3 → Diphosphate + CAMP C10H11N5O6P  (cytosol)

7. adenosine kinase (ADNK1), EC 2.7.1.20, 2.7.1.74
   ATP C10H12N5O13P3 + Adenosine → AMP C10H12N5O7P + H+ + ADP C10H12N5O10P2  (cytosol)

8. adenine phosphoribosyltransferase (ADPT), EC 2.4.2.7, 2.4.2.8
   5-Phospho-alpha-D-ribose 1-diphosphate + Adenine → AMP C10H12N5O7P + Diphosphate  (cytosol)

9. Cytosine deaminase (CSND), EC 3.5.4.1
   H+ + H2O + Cytosine → Ammonium + Uracil  (cytosol)

10. deoxyuridine phosphorylase (DURIPP), EC 2.4.2.1, 2.4.2.2, 2.4.2.3
   Phosphate + Deoxyuridine ⇌ Uracil + 2-Deoxy-D-ribose 1-phosphate  (cytosol)

11. thymidine phosphorylase (TMDPP), EC 2.4.2.2, 2.4.2.4
   Phosphate + Thymidine C10H14N2O5 ⇌ 2-Deoxy-D-ribose 1-phosphate + Thymine C5H6N2O2  (cytosol)

12. cytidylate kinase CMP (CYTK1), EC 2.7.4.14, 2.7.4.25
   ATP C10H12N5O13P3 + CMP C9H12N3O8P ⇌ ADP C10H12N5O10P2 + CDP C9H12N3O11P2  (cytosol)

13. nucleoside-diphosphate kinase ATP CDP (NDPK3), EC 2.7.4.6
   ATP C10H12N5O13P3 + CDP C9H12N3O11P2 ⇌ ADP C10H12N5O10P2 + CTP C9H12N3O14P3  (cytosol)

14. nucleoside-triphosphatase CTP (NTP5), EC 3.6.1.15, 3.6.1.5
   H2O + CTP C9H12N3O14P3 → H+ + Phosphate + CDP C9H12N3O11P2  (cytosol)

15. ribonucleoside-diphosphate reductase CDP (RNDR3), EC 1.17.4.1
   Reduced thioredoxin + CDP C9H12N3O11P2 → H2O + Oxidized thioredoxin + DCDP C9H12N3O10P2  (cytosol)

16. cytidylate kinase dCMP (CYTK2), EC 2.7.4.13, 2.7.4.14, 2.7.4.25
   ATP C10H12N5O13P3 + DCMP C9H12N3O7P ⇌ ADP C10H12N5O10P2 + DCDP C9H12N3O10P2  (cytosol)

17. nucleoside-diphosphate kinase ATP dCDP (NDPK7), EC 2.7.4.6
   ATP C10H12N5O13P3 + DCDP C9H12N3O10P2 ⇌ ADP C10H12N5O10P2 + DCTP C9H12N3O13P3  (cytosol)

18. dCTP deaminase (DCTPD), EC 3.5.4.13
   H+ + H2O + DCTP C9H12N3O13P3 → Ammonium + DUTP C9H11N2O14P3  (cytosol)

19. nucleoside-diphosphate kinase ATP dUDP (NDPK6), EC 2.7.4.6
   ATP C10H12N5O13P3 + DUDP C9H11N2O11P2 ⇌ ADP C10H12N5O10P2 + DUTP C9H11N2O14P3  (cytosol)

20. ribonucleoside-triphosphate reductase CTP (RNTR3), EC 1.17.4.2
   CTP C9H12N3O14P3 + Reduced thioredoxin → H2O + Oxidized thioredoxin + DCTP C9H12N3O13P3  (cytosol)

21. deoxyadenylate kinase (DADK), EC 2.7.4.11, 2.7.4.13, 2.7.4.3
   ATP C10H12N5O13P3 + DAMP C10H12N5O6P ⇌ ADP C10H12N5O10P2 + DADP C10H12N5O9P2  (cytosol)

22. nucleoside-diphosphate kinase ATP dADP (NDPK8), EC 2.7.4.6
   ATP C10H12N5O13P3 + DADP C10H12N5O9P2 ⇌ ADP C10H12N5O10P2 + DATP C10H12N5O12P3  (cytosol)

23. guanine deaminase (GUAD), EC 3.5.4.3
   H+ + H2O + Guanine → Ammonium + Xanthine  (cytosol)

24. xanthine phosphoribosyltransferase (XPPT), EC 2.4.2.22, 2.4.2.8
   5-Phospho-alpha-D-ribose 1-diphosphate + Xanthine → Diphosphate + Xanthosine 5'-phosphate  (cytosol)

25. guanine phosphoribosyltransferase (GUAPRT), EC 2.4.2.22, 2.4.2.7, 2.4.2.8
   5-Phospho-alpha-D-ribose 1-diphosphate + Guanine → Diphosphate + GMP C10H12N5O8P  (cytosol)

26. guanylate kinase GMP ATP (GK1), EC 2.7.4.8
   ATP C10H12N5O13P3 + GMP C10H12N5O8P ⇌ GDP C10H12N5O11P2 + ADP C10H12N5O10P2  (cytosol)

27. nucleoside-diphosphate kinase ATP GDP (NDPK1), EC 2.7.4.6
   GDP C10H12N5O11P2 + ATP C10H12N5O13P3 ⇌ GTP C10H12N5O14P3 + ADP C10H12N5O10P2  (cytosol)

28. nucleoside-triphosphatase GTP (NTP3), EC 3.6.1.15, 3.6.1.5, 3.6.5.1
   GTP C10H12N5O14P3 + H2O → GDP C10H12N5O11P2 + H+ + Phosphate  (cytosol)

29. ribonucleoside-diphosphate reductase ADP (RNDR1), EC 1.17.4.1
   ADP C10H12N5O10P2 + Reduced thioredoxin → H2O + Oxidized thioredoxin + DADP C10H12N5O9P2  (cytosol)

30. ribonucleoside-diphosphate reductase GDP (RNDR2), EC 1.17.4.1
   GDP C10H12N5O11P2 + Reduced thioredoxin → H2O + Oxidized thioredoxin + DGDP C10H12N5O10P2  (cytosol)

31. nucleoside-diphosphate kinase ATP dGDP (NDPK5), EC 2.7.4.6
   ATP C10H12N5O13P3 + DGDP C10H12N5O10P2 ⇌ ADP C10H12N5O10P2 + DGTP C10H12N5O13P3  (cytosol)

32. nucleoside-triphosphatase dGTP (NTP4), EC 3.6.1, 3.6.1.15
   H2O + DGTP C10H12N5O13P3 → H+ + Phosphate + DGDP C10H12N5O10P2  (cytosol)

33. ribonucleoside-triphosphate reductase ATP (RNTR1), EC 1.17.4.2
   ATP C10H12N5O13P3 + Reduced thioredoxin → H2O + Oxidized thioredoxin + DATP C10H12N5O12P3  (cytosol)

34. ribonucleoside-triphosphate reductase GTP (RNTR2), EC 1.17.4.2
   GTP C10H12N5O14P3 + Reduced thioredoxin → H2O + Oxidized thioredoxin + DGTP C10H12N5O13P3  (cytosol)

35. thymidine kinase ATP thymidine (TMDK1), EC 2.7.1.145, 2.7.1.21
   ATP C10H12N5O13P3 + Thymidine C10H14N2O5 → H+ + ADP C10H12N5O10P2 + DTMP C10H13N2O8P  (cytosol)

36. dTMP kinase (DTMPK), EC 2.7.4.12, 2.7.4.13, 2.7.4.9
   ATP C10H12N5O13P3 + DTMP C10H13N2O8P ⇌ ADP C10H12N5O10P2 + DTDP C10H13N2O11P2  (cytosol)

37. nucleoside-diphosphate kinase ATP dTDP (NDPK4), EC 2.7.4.6
   ATP C10H12N5O13P3 + DTDP C10H13N2O11P2 ⇌ ADP C10H12N5O10P2 + DTTP C10H13N2O14P3  (cytosol)

38. thymidylate synthase (TMDS), EC 2.1.1.45
   5,10-Methylenetetrahydrofolate + DUMP C9H11N2O8P → DTMP C10H13N2O8P + 7,8-Dihydrofolate  (cytosol)

39. UMP kinase (UMPK), EC 2.7.4.14, 2.7.4.22, 2.7.4.4
   ATP C10H12N5O13P3 + UMP C9H11N2O9P ⇌ ADP C10H12N5O10P2 + UDP C9H11N2O12P2  (cytosol)

40. nucleoside-diphosphate kinase ATP UDP (NDPK2), EC 2.7.4.6
   ATP C10H12N5O13P3 + UDP C9H11N2O12P2 ⇌ ADP C10H12N5O10P2 + UTP C9H11N2O15P3  (cytosol)

41. ribonucleoside-triphosphate reductase UTP (RNTR4), EC 1.17.4.2
   UTP C9H11N2O15P3 + Reduced thioredoxin → H2O + Oxidized thioredoxin + DUTP C9H11N2O14P3  (cytosol)

42. ribonucleoside-diphosphate reductase UDP (RNDR4), EC 1.17.4.1
   UDP C9H11N2O12P2 + Reduced thioredoxin → H2O + Oxidized thioredoxin + DUDP C9H11N2O11P2  (cytosol)

43. uridylate kinase dUMP (URIDK2r), EC 2.7.4.13, 2.7.4.4, 2.7.4.9
   ATP C10H12N5O13P3 + DUMP C9H11N2O8P ⇌ ADP C10H12N5O10P2 + DUDP C9H11N2O11P2  (cytosol)